One subsystem of 1280940.3 (emmamglass/Bacterial_Pathogens_GENRE_Database), a genome-scale metabolic model of Mycoplasmoides pneumoniae M2592: 4 reactions and 4 genes.
The model file names no subsystems; reactions are grouped by the subsystem or pathway that their identifiers have in BiGG, VMH, KEGG or MetaCyc, so a group may be only a fragment of its pathway.
Gene identifiers with a prefix, such as mpm:MPNA4980, appear to be sequence matches in KEGG and can belong to other species.

1. L-ribulose-5-phosphate 4-epimerase, EC 5.1.3.4
   L-ribulose-5-phosphate ⇌ D-Xylulose5-phosphate  (cytosol)
   Genes: mpm:MPNA4980

2. GALU, EC 2.7.7.9
   Glucose-1-phosphate + UTP ⇌ UDP-glucose + PPi  (cytosol)
   Genes: mpm:MPNA6670

3. Ribulose Phosphate 3 Epimerase, EC 5.-.-.-, 5.1.3.1, 5.1.3.22
   L-ribulose-5-phosphate ⇌ L-Xylulose 5-phosphate  (cytosol)
   Genes: mpj:MPNE_0572

4. 3-dehydro-L-gulonate-6-phosphate carboxy-lyase, EC 4.1.1.85
   3-keto-L-gulonate-6-phosphate + H+ → CO2 + L-Xylulose 5-phosphate  (cytosol)
   Genes: mpm:MPNA4930

Subsystem: Pentose and glucuronate interconversions